Phosphatidylethanolamine Biosynthesis PE(22:5(4Z,7Z,10Z,13Z,16Z)/22:0) (SMP0167123, PW168792)

Organism: Rattus norvegicus
Category: Metabolite Pathway / Metabolic
Propagated by homology from SMP0015771

Summary
Phosphatidylethanolamines (PE) are a class of phospholipids that incorporate a phosphoric acid headgroup into a diacylglycerol backbone. They are the second most abundant phospholipid in eukaryotic cell membranes, and contrary to phosphatidylcholine, it is concentrated with phosphatidylserine in the cell membrane's inner leaflet. In Homo sapiens, there exist two phosphatidylethanolamine biosynthesis pathways. In the visualization, all enzymes that are dark green in colour are membrane-localized. The first pathway synthesizes phosphatidylethanolamine from ethanolamine via the Kennedy pathway. First, the cytosol-localized enzyme choline/ethanolamine kinase catalyzes the conversion of choline into phosphocholine. Second, choline-phosphate cytidylyltransferase, localized to the endoplasmic reticulum membrane, catalyzes the conversion of phosphocholine to CDP-choline. Last, choline/ethanolaminephosphotransferase catalyzes phosphatidylcholine biosynthesis from CDP-choline. It requires either magnesium or manganese ions as cofactors. Phosphatidylethanolamine is also synthesized from phosphatidylserine at the mitochondrial inner membrane by phosphatidylserine decarboxylase. Phosphatidylserine, itself, is synthesized using a base-exchange reaction with phosphatidylcholine. This reaction is catalyzed by phosphatidylserine synthase which is located in the endoplasmic reticulum membrane.

Reactions among these elements
1. Ethanolamine + Adenosine triphosphate => O-Phosphoethanolamine + Adenosine diphosphate + Hydrogen Ion; enzyme: Choline/ethanolamine kinase (Chka)
2. CDP-ethanolamine + DG(22:5(4Z,7Z,10Z,13Z,16Z)/22:0/0:0) => Cytidine monophosphate + PE(22:5(4Z,7Z,10Z,13Z,16Z)/22:0); enzyme: Choline/ethanolaminephosphotransferase
3. PC(22:5(4Z,7Z,10Z,13Z,16Z)/22:0) + L-Serine => Choline + PS(22:5(4Z,7Z,10Z,13Z,16Z)/22:0); enzyme: Phosphatidylserine synthase
4. PS(22:5(4Z,7Z,10Z,13Z,16Z)/22:0) => PE(22:5(4Z,7Z,10Z,13Z,16Z)/22:0) + Carbon dioxide; enzyme: Phosphatidylserine decarboxylase

Proteins
Choline/ethanolamine kinase; Choline-phosphate cytidylyltransferase B; PhosphatidylSerine SYnthase; Choline/EthanolaminePhosphoTransferase

Genes in the diagram
Etnk2, Pcyt1b, Ptdss1, Pisd, Selenoi

Metabolites
Adenosine diphosphate; Adenosine triphosphate; Carbon dioxide; CDP-ethanolamine; Choline; Cytidine monophosphate; Cytidine triphosphate; DG(22:5(4Z,7Z,10Z,13Z,16Z)/22:0/0:0); Ethanolamine; Hydrogen Ion; L-Serine; O-Phosphoethanolamine; PC(22:5(4Z,7Z,10Z,13Z,16Z)/22:0); PE(22:5(4Z,7Z,10Z,13Z,16Z)/22:0); Phosphatidylcholine; PS(22:5(4Z,7Z,10Z,13Z,16Z)/22:0); Pyrophosphate

References
PMID 15057822, PMID 15632090, PMID 22673903